Alanine and Aspartate Metabolism in Cellulosilyticum lentocellum DSM 5427
Subsystem of Cellulosilyticum lentocellum DSM 5427 (cgj-tang/MAMBO_MCMC_run), a genome-scale metabolic model of Cellulosilyticum lentocellum DSM 5427. It holds 9 reactions and 17 genes.
The model file names no subsystems; reactions are grouped by the subsystem or pathway that their identifiers have in BiGG, VMH, KEGG or MetaCyc, so a group may be only a fragment of its pathway.

- L-alanine <-> D-alanine in the cytosol. alanine racemase (EC 5.1.1.1), encoded by g.2732.peg.3027 or g.2732.peg.2343 or g.2732.peg.943.
- 2 D-alanine + ATP -> ADP + D-Alanyl-D-alanine + H+ + phosphate in the cytosol. D-alanine--D-alanine ligase (EC 6.3.2.4), encoded by Unknown.
- N-acetyl-L-aspartate(2-) + H2O -> acetate + L-aspartate(1-) in the cytosol. N-Acetyl-L-aspartate amidohydrolase (EC 3.5.1.15), encoded by g.2732.peg.3298.
- L-aspartate(1-) + ATP + L-citrulline <-> AMP + N(omega)-(L-Arginino)succinate + H+ + Diphosphate in the cytosol. argininosuccinate synthase, reversible (EC 6.3.4.5), encoded by g.2732.peg.2068.
- L-aspartate(1-) + ATP + L-glutamine + H2O -> AMP + L-asparagine + L-glutamate(1-) + H+ + Diphosphate in the cytosol. asparagine synthase (glutamine-hydrolysing) (EC 6.3.5.4), encoded by g.2732.peg.2325.
- L-asparagine + H2O -> L-aspartate(1-) + Ammonium in the cytosol. L-Asparagine amidohydrolase Alanine and aspartate metabolism / Cyanoamino acid metabolism / Nitrogen metabolism EC:3.5.1.1 EC:3.5.1.38, encoded by g.2732.peg.3648.
- L-aspartate(1-) + ATP + Ammonium -> AMP + L-asparagine + H+ + Diphosphate in the cytosol. asparagine synthetase (EC 6.3.1.1), encoded by g.2732.peg.3373.
- L-aspartate(1-) + H2O + O2 -> Hydrogen peroxide + Ammonium + Oxaloacetate in the cytosol. L-aspartate oxidase (EC 1.4.3.16), encoded by g.2732.peg.3557.
- 2-Oxoglutarate + L-aspartate(1-) <-> L-glutamate(1-) + Oxaloacetate in the cytosol. aspartate transaminase (EC 2.6.1.1), encoded by g.2732.peg.2708 or g.2732.peg.3085 or g.2732.peg.3654 or g.2732.peg.749 or g.2732.peg.1511 or g.2732.peg.404 or g.2732.peg.3930.